# Streptomycin biosynthesis - Paenibacillus sp. lzh-N1
KEGG pathway plzh00521
Organism: Paenibacillus sp. lzh-N1 (Prokaryotes > Bacteria > Bacilli > Paenibacillus)
Derived from the reference map by orthology, which does not show that the pathway is active here.
Only part of this genome's gene assignments is listed here.
Class: Metabolism > Biosynthesis of other secondary metabolites

dTDP-L-Rha biosynthesis, Glc-1P => dTDP-L-Rha (module M00793, complete in this genome):
(1) D-Glucose 1-phosphate => dTDP-glucose. Reaction R02328.
(2) dTDP-glucose => dTDP-4-oxo-6-deoxy-D-glucose. dTDP-glucose <=> dTDP-4-oxo-6-deoxy-D-glucose + H2O (R06513, EC 4.2.1.46). Catalysed by dTDP-glucose 4,6-dehydratase: rfbB (C0638_10670).
(3) dTDP-4-oxo-6-deoxy-D-glucose <=> dTDP-4-dehydro-beta-L-rhamnose (R06514, EC 5.1.3.13). Catalysed by dTDP-4-dehydrorhamnose 3,5-epimerase: rfbC (C0638_10665).
(4) dTDP-4-dehydro-beta-L-rhamnose => dTDP-L-rhamnose. Reaction R02777.

Modules complete in this genome:
- dTDP-L-Rha biosynthesis, Glc-1P => dTDP-L-Rha (M00793)
